Path2Models BMID000000141068: Methane metabolism
Organism: Bacillus cereus (strain ZK / E33L)
26 reactions and 90 genes.
The model assigns no subsystems; reactions are grouped by the KEGG pathway of their KEGG reaction, so a group may be only a fragment of its pathway. Arrows are two-way because the pipeline did not curate directions.

- D-fructofuranose 1,6-bisphosphate(4-) ⇌ D-glyceraldehyde 3-phosphate + glycerone phosphate in the intracellular. D-fructose-1,6-bisphosphate D-glyceraldehyde-3-phosphate-lyase (glycerone-phosphate-forming) (EC 4.1.2.13), encoded by BCZK2256 or BCZK5035 or pE33L466_0305 or MetaCyc_GHG7_2768_MONOMER or MetaCyc_GHG7_5559_MONOMER or MetaCyc_GHG7_2327_MONOMER or MetaCyc_GHG7_5114_MONOMER.
- H(+) + ADP + glycerone phosphate ⇌ ATP + glycerone in the intracellular. ATP:glycerone phosphotransferase (EC 2.7.1.29), encoded by BCZK0868 or BCZK0870 or BCZK0873 or MetaCyc_GHG7_953_MONOMER or MetaCyc_GHG7_955_MONOMER or MetaCyc_GHG7_958_MONOMER or MetaCyc_GHG7_3678_MONOMER.
- H(+) + D-fructofuranose 1,6-bisphosphate(4-) + ADP ⇌ ATP + beta-D-fructofuranose 6-phosphate(2-) in the intracellular. ATP:D-fructose-6-phosphate 1-phosphotransferase (EC 2.7.1.11), encoded by BCZK4340 or BCZK4688 or BCZK5033 or MetaCyc_GHG7_4403_MONOMER.
- H2O + D-fructofuranose 1,6-bisphosphate(4-) ⇌ beta-D-fructofuranose 6-phosphate(2-) + phosphate in the intracellular. D-Fructose-1,6-bisphosphate 1-phosphohydrolase (EC 3.1.3.11), encoded by BCZK4688 or BCZK5033 or BCZK4340 or MetaCyc_GHG7_4769_MONOMER or MetaCyc_GHG7_5112_MONOMER.
- 2-oxoglutarate + O-phospho-L-serine ⇌ 3-phospho-hydroxypyruvate + L-glutamate in the intracellular. 3-Phosphoserine:2-oxoglutarate aminotransferase (EC 2.6.1.52), encoded by BCZK2969 or MetaCyc_GHG7_3037_MONOMER.
- H(+) + NADH(2-) + 3-phospho-hydroxypyruvate ⇌ 3-phospho-D-glycerate + NAD(+) in the intracellular. 3-Phospho-D-glycerate:NAD+ 2-oxidoreductase (EC 1.1.1.95), encoded by BCZK1299 or BCZK2968 or MetaCyc_GHG7_1380_MONOMER or MetaCyc_GHG7_3036_MONOMER.
- 3-phospho-D-glycerate ⇌ 2-phospho-D-glycerate in the intracellular. 2-Phospho-D-glycerate 2,3-phosphomutase (EC 5.4.2.1, 5.4.2.4), encoded by BCZK1571 or BCZK1849 or BCZK1881 or BCZK2234 or BCZK3203 or BCZK3503 or BCZK4696 or BCZK4825 or MetaCyc_GHG7_3270_MONOMER or MetaCyc_GHG7_3756_MONOMER or MetaCyc_GHG7_4159_MONOMER or MetaCyc_GHG7_1647_MONOMER or MetaCyc_GHG7_1925_MONOMER or MetaCyc_GHG7_1955_MONOMER or MetaCyc_GHG7_2306_MONOMER or MetaCyc_GHG7_3566_MONOMER or MetaCyc_GHG7_4777_MONOMER or MetaCyc_GHG7_4905_MONOMER.
- H2O + phosphoenolpyruvate ⇌ 2-phospho-D-glycerate in the intracellular. 2-phospho-D-glycerate hydro-lyase (phosphoenolpyruvate-forming) (EC 4.2.1.11), encoded by BCZK4824 or MetaCyc_GHG7_4904_MONOMER.
- H(+) + NADH(2-) + oxaloacetate ⇌ NAD(+) + (S)-malate in the intracellular. (S)-malate:NAD+ oxidoreductase (EC 1.1.1.299, 1.1.1.37, 1.1.1.38), encoded by BCZK4333 or MetaCyc_GHG7_4396_MONOMER or MetaCyc_GHG7_4407_MONOMER.
- formate + NAD(+) ⇌ NADH(2-) + CO(2) in the intracellular. Formate:NAD+ oxidoreductase (EC 1.2.1.2), encoded by BCZK0501 or BCZK3281 or BCZK3485 or MetaCyc_GHG7_565_MONOMER or MetaCyc_GHG7_566_MONOMER or MetaCyc_GHG7_3348_MONOMER or MetaCyc_GHG7_3548_MONOMER.
- H(+) + CO(2) + reduced ferredoxin + acetyl-CoA(4-) ⇌ CoA + oxidized ferredoxin + pyruvate in the intracellular. pyruvate:ferredoxin 2-oxidoreductase (CoA-acetylating) (EC 1.2.7.-, 1.2.7.1), encoded by BCZK0420 or BCZK2502 or BCZK2503 or BCZK2504 or BCZK2505 or BCZK3728 or BCZK3729 or BCZK3730 or BCZK3731 or BCZK3915 or MetaCyc_GHG7_3596_MONOMER.
- H2O + pyruvate + ATP ⇌ 2 H(+) + AMP + phosphoenolpyruvate + phosphate in the intracellular. ATP:pyruvate,water phosphotransferase (EC 2.7.9.2), encoded by BCZK2825 or BCZK3030 or BCZK4339 or MetaCyc_GHG7_2893_MONOMER.
- H(+) + oxaloacetate + phosphate ⇌ CO(2) + H2O + phosphoenolpyruvate in the intracellular. phosphate:oxaloacetate carboxy-lyase (adding phosphate;phosphoenolpyruvate-forming) (EC 4.1.1.31), encoded by BCZK4518.
- formate + NADP(+) ⇌ CO(2) + NADPH in the intracellular. formate:NADP+ oxidoreductase (EC 1.2.1.2, 1.2.1.43), encoded by BCZK0501 or BCZK3281 or BCZK3485.
- H(+) + NADH(2-) + S-formylglutathionate(1-) ⇌ S-(hydroxymethyl)glutathione(1-) + NAD(+) in the intracellular. S-(hydroxymethyl)glutathione dehydrogenase (EC 1.-.-.-, 1.1.1.284), encoded by BCZK2838.
- formaldehyde + glutathione ⇌ S-(hydroxymethyl)glutathione(1-) in the intracellular. S-(hydroxymethyl)glutathione synthase (EC 4.4.1.22), no gene assigned.
- H(+) + NADH(2-) + formaldehyde ⇌ methanol + NAD(+) in the intracellular. methanol:NAD+ oxidoreductase (EC 1.1.1.244), encoded by BCZK0747 or BCZK1055 or BCZK2747 or BCZK2865.
- hydrogen peroxide + formaldehyde ⇌ methanol + dioxygen in the intracellular. Methanol:oxygen oxidereductase (EC 1.1.3.13), encoded by BCZK0747 or BCZK1055 or BCZK2747 or BCZK2865.
- 2 H(+) + 2 ferrocytochrome c + formaldehyde ⇌ methanol + 2 ferricytochrome c in the intracellular. methanol:ferricytochrome-c oxidoreductase (EC 1.1.2.7), encoded by BCZK0747 or BCZK1055 or BCZK2747 or BCZK2865.
- CoA + acetyl phosphate(2-) ⇌ acetyl-CoA(4-) + phosphate in the intracellular. acetyl-CoA:phosphate acetyltransferase (EC 2.3.1.8), encoded by BCZK5085 or MetaCyc_GHG7_5163_MONOMER.
- diphosphate(3-) + AMP + acetyl-CoA(4-) ⇌ CoA + acetate + ATP in the intracellular. Acetate:CoA ligase (AMP-forming) (EC 6.2.1.1), encoded by BCZK2292 or BCZK4389 or BCZK4411 or MetaCyc_GHG7_2362_MONOMER or MetaCyc_GHG7_4451_MONOMER or MetaCyc_GHG7_4473_MONOMER.
- acetyl phosphate(2-) + ADP ⇌ acetate + ATP in the intracellular. ATP:acetate phosphotransferase (EC 2.7.2.1, 2.7.2.15), encoded by BCZK4381 or MetaCyc_GHG7_4443_MONOMER.
- H2O + O-phospho-L-serine ⇌ L-serine + phosphate in the intracellular. O-phospho-L-serine phosphohydrolase (EC 3.1.3.2, 3.1.3.26, 3.1.3.3, 3.1.3.8), no gene assigned.
- (6R)-5,10-methylenetetrahydrofolate + H2O + glycine ⇌ L-serine + (6S)-5,6,7,8-tetrahydrofolate in the intracellular. 5,10-Methylenetetrahydrofolate:glycine hydroxymethyltransferase (EC 2.1.2.1), encoded by BCZK5015 or BCZK3981 or MetaCyc_GHG7_5094_MONOMER.
- H2O + glycine + 5,10-methylenetetrahydromethanopterin(3-) ⇌ L-serine + 5,6,7,8-tetrahydromethanopterin(3-) in the intracellular. 5,10-methylenetetrahydromethanopterin:glycine hydroxymethyltransferase (EC 2.1.2.-, 2.1.2.1), encoded by BCZK5015.
- L-serine + glyoxylate ⇌ glycine + 3-hydroxypyruvate in the intracellular. L-Serine:glyoxylate aminotransferase (EC 2.6.1.45), encoded by BCZK5015.